Long-term potentiation (SMP0713932)

Organism: Homo sapiens
Category: Physiological

Summary:
The long-term potentiation (LTP) pathway represents a key molecular mechanism underlying synaptic plasticity, learning, and memory formation in the human brain. LTP begins with the release of L-glutamic acid (glutamate) from the presynaptic neuron into the synaptic cleft, where it binds to and activates both the AMPA and NMDA glutamate receptors on the postsynaptic membrane. Activation of AMPA receptors allows the influx of sodium ions (Na⁺) into the neuron, depolarizing the postsynaptic membrane. This depolarization removes the magnesium (Mg²⁺) block from NMDA receptors, enabling their activation by glutamate and allowing calcium ions (Ca²⁺) to flow into the postsynaptic cytosol. The rise in intracellular calcium acts as a crucial second messenger, triggering downstream signaling cascades, including the ERK/MAPK pathway. Activated ERK phosphorylates CREB (cAMP response element-binding protein), which then translocates from the cytoplasm to the nucleus. In the nucleus, phosphorylated CREB promotes transcription of genes necessary for synaptic growth and stabilization, reinforcing synaptic strength over time. Overall, the LTP pathway integrates glutamate receptor activation, ion transport, and calcium-dependent signaling to induce lasting changes in synaptic efficiency. This process underlies the cellular basis for long-term memory storage and neuronal adaptability in the human brain.

References:
PMID 10097007, PMID 39648690, PMID 38853558, PMID 38853569, PMID 21499247, PMID 23933819, PMID 24504326, PMID 25864721, PMID 8406025, PMID 7679115, PMID 9037519, PMID 16625196